Cardiolipin Biosynthesis CL(16:1(9Z)/16:1(9Z)/20:4(5Z,8Z,11Z,14Z)/18:0) (SMP0093035, PW094056)

Organism: Rattus norvegicus
Category: Metabolite Pathway / Metabolic

Summary
Cardiolipin (CL) is an important component of the inner mitochondrial membrane where it constitutes about 20% of the total lipid composition. It is essential for the optimal function of numerous enzymes that are involved in mitochondrial energy metabolism (Wikipedia). Cardiolipin biosynthesis occurs mainly in the mitochondria, but there also exists an alternative synthesis route for CDP-diacylglycerol that takes place in the endoplasmic reticulum. This second route may supplement this pathway. All membrane-localized enzymes are coloured dark green in the image. First, dihydroxyacetone phosphate (or glycerone phosphate) from glycolysis is used by the cytosolic enzyme glycerol-3-phosphate dehydrogenase [NAD(+)] to synthesize sn-glycerol 3-phosphate. Second, the mitochondrial outer membrane enzyme glycerol-3-phosphate acyltransferase esterifies an acyl-group to the sn-1 position of sn-glycerol 3-phosphate to form 1-acyl-sn-glycerol 3-phosphate (lysophosphatidic acid or LPA). Third, the enzyme 1-acyl-sn-glycerol-3-phosphate acyltransferase converts LPA into phosphatidic acid (PA or 1,2-diacyl-sn-glycerol 3-phosphate) by esterifying an acyl-group to the sn-2 position of the glycerol backbone. PA is then transferred to the inner mitochondrial membrane to continue cardiolipin synthesis. Fourth, magnesium-dependent phosphatidate cytidylyltransferase catalyzes the conversion of PA into CDP-diacylglycerol. Fifth, CDP-diacylglycerol--glycerol-3-phosphate 3-phosphatidyltransferase synthesizes phosphatidylglycerophosphate (PGP). Sixth, phosphatidylglycerophosphatase and protein-tyrosine phosphatase dephosphorylates PGP to form phosphatidylglycerol (PG). Last, cardiolipin synthase catalyzes the synthesis of cardiolipin by transferring a phosphatidyl group from a second CDP-diacylglycerol to PG. It requires a divalent metal cation cofactor.

Proteins
Phosphatidate cytidylyltransferase (Cds2, G3V8W2); Phosphatidylglycerophosphatase and protein-tyrosine phosphatase 1 (Ptpmt1, G3V7B6); CDP-diacylglycerol--glycerol-3-phosphate 3-phosphatidyltransferase (Pgs1, D4A5W8); Cardiolipin synthase (CMP-forming) (Crls1, Q5U2V5); Glycerol-3-phosphate dehydrogenase [NAD(+)] (Gpd1l, D3ZAP9); Glycerol-3-phosphate acyltransferase 2, mitochondrial (Gpat2, D3ZI76); 1-acylglycerol-3-phosphate O-acyltransferase 1

Metabolites
CDP-DG(16:1(9Z)/16:1(9Z)); CDP-DG(20:4(5Z,8Z,11Z,14Z)/18:0); CL(16:1(9Z)/16:1(9Z)/20:4(5Z,8Z,11Z,14Z)/18:0); Coenzyme A; Cytidine monophosphate; Cytidine triphosphate; Dihydroxyacetone phosphate; Glycerol 3-phosphate; Hydrogen Ion; LPA(16:1(9Z)/0:0); NAD; NADH; PA(16:1(9Z)/16:1(9Z)); PG(16:1(9Z)/16:1(9Z)); PGP(16:1(9Z)/16:1(9Z)); Palmitoleyl-CoA; Phosphate; Pyrophosphate; Water

Reactions
1. NADH + Dihydroxyacetone phosphate + Hydrogen Ion => NAD + Glycerol 3-phosphate; enzyme: Glycerol-3-phosphate dehydrogenase [NAD(+)], cytoplasmic (Gpd1l)
2. Palmitoleyl-CoA + Glycerol 3-phosphate => Coenzyme A + LPA(16:1(9Z)/0:0); enzyme: Glycerol-3-phosphate acyltransferase 2, mitochondrial (Gpat2)
3. LPA(16:1(9Z)/0:0) + Palmitoleyl-CoA => Coenzyme A + PA(16:1(9Z)/16:1(9Z)); enzyme: 1-acylglycerol-3-phosphate O-acyltransferase 1
4. Transport: PA(16:1(9Z)/16:1(9Z)) [Mitochondrial Outer Membrane] => PA(16:1(9Z)/16:1(9Z)) [Mitochondrial Inner Membrane]
5. Cytidine triphosphate + PA(16:1(9Z)/16:1(9Z)) => CDP-DG(16:1(9Z)/16:1(9Z)) + Pyrophosphate; enzyme: Phosphatidate cytidylyltransferase (Cds2); EC 2.7.7.41
6. CDP-DG(16:1(9Z)/16:1(9Z)) + Glycerol 3-phosphate => Cytidine monophosphate + PGP(16:1(9Z)/16:1(9Z)); enzyme: CDP-diacylglycerol--glycerol-3-phosphate 3-phosphatidyltransferase (Pgs1); EC 2.7.8.5
7. PGP(16:1(9Z)/16:1(9Z)) + Water => PG(16:1(9Z)/16:1(9Z)) + Phosphate; enzyme: Phosphatidylglycerophosphatase and protein-tyrosine phosphatase 1 (Ptpmt1)
8. CDP-DG(20:4(5Z,8Z,11Z,14Z)/18:0) + PG(16:1(9Z)/16:1(9Z)) => Cytidine monophosphate + CL(16:1(9Z)/16:1(9Z)/20:4(5Z,8Z,11Z,14Z)/18:0); enzyme: Cardiolipin synthase (CMP-forming) (Crls1)

Linked pathways
Glycolysis via Dihydroxyacetone phosphate

References
PMID 15057822, PMID 22673903, PMID 15489334, PMID 15632090